Transport, extracellular in Lactobacillus vaginalis DSM 5837 ATCC 49540
Subsystem of EMBL GEMs Lactobacillus vaginalis DSM 5837 ATCC 49540, a genome-scale metabolic model of Lactobacillus vaginalis DSM 5837 ATCC 49540. It holds 35 reactions and 15 genes.
The model file names no subsystems; reactions are grouped by the subsystem or pathway that their identifiers have in BiGG, VMH, KEGG or MetaCyc, so a group may be only a fragment of its pathway.

1. 4 aminobutyrate reversible transport in via proton symport (ABUTt2r)
   4-Aminobutanoate [extracellular space] + H+ [extracellular space] <-> 4-Aminobutanoate [cytosol] + H+ [cytosol]

2. Acetaldehyde reversible transport (ACALDt)
   Acetaldehyde [extracellular space] <-> Acetaldehyde [cytosol]
   Genes: none (spontaneous)

3. Alpha ketoglutaratemalate transporter (AKGMAL)
   2-Oxoglutarate [cytosol] + L-Malate [extracellular space] <-> L-Malate [cytosol] + 2-Oxoglutarate [extracellular space]
   Genes: WP_003716601.1

4. L arganine reversible transport via proton symport (ARGt2r)
   L-Arginine [extracellular space] + H+ [extracellular space] -> L-Arginine [cytosol] + H+ [cytosol]
   Genes: N4627_RS08205

5. Butyrate transport via proton symport, reversible (BUTt2r)
   Butyrate (n-C4:0) [extracellular space] + H+ [extracellular space] <-> Butyrate (n-C4:0) [cytosol] + H+ [cytosol]

6. Benzoate transport (diffusion) (BZt)
   Benzoate [extracellular space] <-> Benzoate [cytosol]
   Genes: none (spontaneous)

7. Choline transport via proton symport (CHLt2)
   Choline [extracellular space] + H+ [extracellular space] <-> Choline [cytosol] + H+ [cytosol]
   Genes: WP_003716774.1

8. CO2 transporter via diffusion (CO2t)
   CO2 [extracellular space] <-> CO2 [cytosol]
   Genes: none (spontaneous)

9. Cytidine transport in via sodium symport (CYTDt4)
   Cytidine [extracellular space] + Sodium [extracellular space] -> Cytidine [cytosol] + Sodium [cytosol]

10. Deoxyribose transport via ABC system (DRIBabc)
   ATP [cytosol] + H2O [cytosol] + Deoxyribose [extracellular space] -> ADP [cytosol] + H+ [cytosol] + Phosphate [cytosol] + Deoxyribose [cytosol]

11. D glucosamine 6 phosphate reversible uniport (GAM6Pt)
   D-Glucosamine 6-phosphate [extracellular space] <-> D-Glucosamine 6-phosphate [cytosol]

12. Glyceraldehyde facilitated diffusion (GLYALDt)
   D-Glyceraldehyde [extracellular space] <-> D-Glyceraldehyde [cytosol]
   Genes: WP_003716387.1

13. Glycerol transport via channel (GLYCt)
   Glycerol [cytosol] <-> Glycerol [extracellular space]
   Genes: WP_003716387.1

14. Glycine reversible transport via proton symport (GLYt2r)
   Glycine [extracellular space] + H+ [extracellular space] <-> Glycine [cytosol] + H+ [cytosol]
   Genes: WP_003717223.1 or N4627_RS04860

15. Guanine reversible transport via proton symport (GUAt2r)
   Guanine [extracellular space] + H+ [extracellular space] -> Guanine [cytosol] + H+ [cytosol]
   Genes: WP_040530768.1

16. H2O transport via diffusion (H2Ot)
   H2O [extracellular space] <-> H2O [cytosol]
   Genes: none (spontaneous)

17. H2St
   Hydrogen sulfide [extracellular space] <-> Hydrogen sulfide [cytosol]
   Genes: none (spontaneous)

18. Hypoxanthine reversible transport via proton symport (HXANt2r)
   H+ [extracellular space] + Hypoxanthine [extracellular space] -> H+ [cytosol] + Hypoxanthine [cytosol]
   Genes: WP_040530768.1

19. Lactose transport via proton symport (LCTSt)
   H+ [extracellular space] + Lactose [extracellular space] <-> H+ [cytosol] + Lactose [cytosol]

20. L lysine reversible transport via proton symport (LYSt2r)
   H+ [extracellular space] + L-Lysine [extracellular space] -> H+ [cytosol] + L-Lysine [cytosol]
   Genes: WP_003716634.1

21. Melibiose transport in via symport (MELIBt2)
   H+ [extracellular space] + Melibiose [extracellular space] -> H+ [cytosol] + Melibiose [cytosol]

22. Sodium proton antiporter  HNA is 11 (NAt3_1)
   Sodium [cytosol] + H+ [extracellular space] -> H+ [cytosol] + Sodium [extracellular space]
   Genes: N4627_RS08455 or nhaC or WP_003717465.1

23. Sodium proton antiporter (H:NA is 1.5) (NAt3_15)
   2 Sodium [cytosol] + 3 H+ [extracellular space] -> 3 H+ [cytosol] + 2 Sodium [extracellular space]
   Genes: N4627_RS08455

24. Ammonia reversible transport (NH4t)
   Ammonium [extracellular space] <-> Ammonium [cytosol]
   Genes: WP_040531191.1 (can also be spontaneous)

25. NMN permease (NMNP)
   NMN [extracellular space] -> NMN [cytosol]

26. O2 transport  diffusion (O2t)
   O2 [extracellular space] <-> O2 [cytosol]
   Genes: none (spontaneous)

27. Pantothenate sodium symporter (PNTOt4)
   Sodium [extracellular space] + (R)-Pantothenate [extracellular space] <-> Sodium [cytosol] + (R)-Pantothenate [cytosol]

28. Putrescine/ornithine antiporter (PTRCORNt7)
   Ornithine [cytosol] + Putrescine [extracellular space] <-> Putrescine [cytosol] + Ornithine [extracellular space]
   Genes: N4627_RS08220

29. SO4t4 2 (SO4t4_2)
   2 Sodium [extracellular space] + Sulfate [extracellular space] -> 2 Sodium [cytosol] + Sulfate [cytosol]

30. Spermidine transport out via proton antiport (SPMDt3)
   Spermidine [cytosol] + H+ [extracellular space] -> H+ [cytosol] + Spermidine [extracellular space]
   Genes: WP_050754877.1

31. Succinate transport via proton symport (SUCCt2r)
   H+ [extracellular space] + Succinate [extracellular space] <-> H+ [cytosol] + Succinate [cytosol]

32. Thiamine transport in via proton symport (THMt2)
   H+ [extracellular space] + Thiamin [extracellular space] -> H+ [cytosol] + Thiamin [cytosol]

33. Uracil transport via facilated diffusion (URAt)
   Uracil [extracellular space] <-> Uracil [cytosol]

34. Urea transport via facilitate diffusion (UREAt)
   Urea [extracellular space] <-> Urea [cytosol]
   Genes: WP_003716387.1

35. Xanthine reversible transport (XANt)
   Xanthine [extracellular space] <-> Xanthine [cytosol]
   Genes: WP_003716506.1

Genes: WP_003716601.1, N4627_RS08205, WP_003716774.1, WP_003716387.1, WP_003717223.1, N4627_RS04860, WP_040530768.1, WP_003716634.1, N4627_RS08455, nhaC, WP_003717465.1, WP_040531191.1, N4627_RS08220, WP_050754877.1, WP_003716506.1